Model Exported from COBRA Toolbox (emilpaulitz/PCM): MetaCyc:glycolysis II (from fructose 6-phosphate)
Organism: an organism or community that the file does not name
28 reactions and 17 genes.

1. Pyr kinase, EC 2.7.1.40
   Adenosine 5-diphosphate + Phosphoenolpyruvate + H+, proton + 0.00453478 prot_G00109 + 0.00471312 prot_G00682 => Adenosine 5-triphosphate + Pyruvate  (chloroplast)
   Genes: ATAre_6_1G38800 and ATAre_6_3G32050

2. ATP:pyruvate,water phosphotransferase, EC 2.7.9.2
   H2O, water + Adenosine 5-triphosphate + Pyruvate + 0.44804 prot_standard => Adenosine 5-monophosphate + Orthophosphate + Phosphoenolpyruvate + 2 H+, proton  (chloroplast)
   Note: Evidence and GPR from Uniprot or BRENDA

3. Pyr kinase, EC 2.7.1.40
   Adenosine 5-diphosphate + Phosphoenolpyruvate + H+, proton + 0.00471312 prot_G00682 + 0.00459929 prot_G01339 => Adenosine 5-triphosphate + Pyruvate  (chloroplast)
   Genes: ATAre_6_3G32050 and ATAre_6_5G51160

4. ATP:D-fructose-6-phosphate 1-phosphotransferase, EC 2.7.1.11
   Adenosine 5-triphosphate + H+, proton + D-Fructose 6-phosphate + 0.446449 prot_G00492 => Adenosine 5-diphosphate + Fructose 1,6-bisphosphate  (chloroplast)
   Genes: ATAre_6_2G22060

5. ATP:3-phospho-D-glycerate 1-phosphotransferase (reversible), EC 2.7.2.3
   Adenosine 5-diphosphate + 3-Phospho-D-glyceroyl phosphate + 0.00435941 prot_G00084 => Adenosine 5-triphosphate + 3-Phosphoglycerate  (chloroplast)
   Genes: ATAre_6_1G50190

6. ATP:D-fructose-6-phosphate 1-phosphotransferase, EC 2.7.1.11
   Adenosine 5-triphosphate + H+, proton + D-Fructose 6-phosphate + 0.226449 prot_G01431 => Adenosine 5-diphosphate + Fructose 1,6-bisphosphate  (chloroplast)
   Genes: ATAre_6_5G59660

7. ATP:3-phospho-D-glycerate 1-phosphotransferase (reversible), EC 2.7.2.3
   Adenosine 5-diphosphate + 3-Phospho-D-glyceroyl phosphate + 0.00436922 prot_G00877 => Adenosine 5-triphosphate + 3-Phosphoglycerate  (chloroplast)
   Genes: ATAre_6_3G21560

8. ATP:3-phospho-D-glycerate 1-phosphotransferase, EC 2.7.2.3
   Adenosine 5-triphosphate + 3-Phosphoglycerate + 0.135518 prot_G00084 => Adenosine 5-diphosphate + 3-Phospho-D-glyceroyl phosphate  (chloroplast)
   Genes: ATAre_6_1G50190

9. D-glyceraldehyde-3-phosphate:NAD+ oxidoreductase (phosphorylating) (reversible), EC 1.2.1.12, 1.2.1.59
   NADH + H+, proton + 3-Phospho-D-glyceroyl phosphate + 0.140667 prot_G00097 => Orthophosphate + Glyceraldehyde 3-phosphate + NAD+  (chloroplast)
   Genes: ATAre_6_1G24990

10. D-glyceraldehyde-3-phosphate aldose-ketose-isomerase, EC 5.3.1.1
   Glyceraldehyde 3-phosphate + 0.00227585 prot_G00616 => glycerone phosphate  (chloroplast)
   Genes: ATAre_6_2G20960

11. D-glyceraldehyde-3-phosphate aldose-ketose-isomerase (reversible), EC 5.3.1.1
   glycerone phosphate + 0.00710571 prot_G00616 => Glyceraldehyde 3-phosphate  (chloroplast)
   Genes: ATAre_6_2G20960

12. D-glyceraldehyde-3-phosphate:NAD+ oxidoreductase (phosphorylating), EC 1.2.1.12, 1.2.1.59
   Orthophosphate + Glyceraldehyde 3-phosphate + NAD+ + 0.0862292 prot_G00097 => NADH + H+, proton + 3-Phospho-D-glyceroyl phosphate  (chloroplast)
   Genes: ATAre_6_1G24990

13. D-glyceraldehyde-3-phosphate:NAD+ oxidoreductase (phosphorylating) (reversible), EC 1.2.1.12, 1.2.1.59
   NADH + H+, proton + 3-Phospho-D-glyceroyl phosphate + 0.140475 prot_G00209 => Orthophosphate + Glyceraldehyde 3-phosphate + NAD+  (chloroplast)
   Genes: ATAre_6_1G70960

14. D-glyceraldehyde-3-phosphate:NAD+ oxidoreductase (phosphorylating), EC 1.2.1.12, 1.2.1.59
   Orthophosphate + Glyceraldehyde 3-phosphate + NAD+ + 0.0861111 prot_G00209 => NADH + H+, proton + 3-Phospho-D-glyceroyl phosphate  (chloroplast)
   Genes: ATAre_6_1G70960

15. D-fructose-1,6-bisphosphate D-glyceraldehyde-3-phosphate-lyase (glycerone-phosphate-forming) (reversible), EC 4.1.2.13
   4 H+, proton + glycerone phosphate + Glyceraldehyde 3-phosphate + 1.22417 prot_G00602 => Fructose 1,6-bisphosphate  (chloroplast)
   Genes: ATAre_6_2G10120

16. D-Fructose-1,6-bisphosphate 1-phosphohydrolase, EC 3.1.3.11
   H2O, water + Fructose 1,6-bisphosphate + 4.18011 prot_G00826 => Orthophosphate + 2 H+, proton + D-Fructose 6-phosphate  (chloroplast)
   Genes: ATAre_6_3G49210

17. D-fructose-1,6-bisphosphate D-glyceraldehyde-3-phosphate-lyase (glycerone-phosphate-forming) (reversible), EC 4.1.2.13
   4 H+, proton + glycerone phosphate + Glyceraldehyde 3-phosphate + 1.23965 prot_G00587 => Fructose 1,6-bisphosphate  (chloroplast)
   Genes: ATAre_6_2G21130

18. D-fructose-1,6-bisphosphate D-glyceraldehyde-3-phosphate-lyase (glycerone-phosphate-forming), EC 4.1.2.13
   Fructose 1,6-bisphosphate + 0.151835 prot_G00602 => 4 H+, proton + glycerone phosphate + Glyceraldehyde 3-phosphate  (chloroplast)
   Genes: ATAre_6_2G10120

19. D-fructose-1,6-bisphosphate D-glyceraldehyde-3-phosphate-lyase (glycerone-phosphate-forming) (reversible), EC 4.1.2.13
   4 H+, proton + glycerone phosphate + Glyceraldehyde 3-phosphate + 1.24274 prot_G01073 => Fructose 1,6-bisphosphate  (chloroplast)
   Genes: ATAre_6_4G46010

20. D-fructose-1,6-bisphosphate D-glyceraldehyde-3-phosphate-lyase (glycerone-phosphate-forming), EC 4.1.2.13
   Fructose 1,6-bisphosphate + 0.153755 prot_G00587 => 4 H+, proton + glycerone phosphate + Glyceraldehyde 3-phosphate  (chloroplast)
   Genes: ATAre_6_2G21130

21. D-fructose-1,6-bisphosphate D-glyceraldehyde-3-phosphate-lyase (glycerone-phosphate-forming), EC 4.1.2.13
   Fructose 1,6-bisphosphate + 0.154139 prot_G01073 => 4 H+, proton + glycerone phosphate + Glyceraldehyde 3-phosphate  (chloroplast)
   Genes: ATAre_6_4G46010

22. ATP:3-phospho-D-glycerate 1-phosphotransferase, EC 2.7.2.3
   Adenosine 5-triphosphate + 3-Phosphoglycerate + 0.135823 prot_G00877 => Adenosine 5-diphosphate + 3-Phospho-D-glyceroyl phosphate  (chloroplast)
   Genes: ATAre_6_3G21560

23. D-phosphoglycerate 2,3-phosphomutase (reversible), EC 5.4.2.11, 5.4.2.12
   3-Phosphoglycerate + 0.016403 prot_G00282 => 2-Phosphoglycerate  (chloroplast)
   Genes: ATAre_6_1G30420

24. 2-phospho-D-glycerate hydro-lyase (phosphoenolpyruvate-forming), EC 4.2.1.11
   2-Phosphoglycerate + 0.0517983 prot_G00156 => H2O, water + Phosphoenolpyruvate  (chloroplast)
   Genes: ATAre_6_1G65710

25. 2-phospho-D-glycerate hydro-lyase (phosphoenolpyruvate-forming) (reversible), EC 4.2.1.11
   H2O, water + Phosphoenolpyruvate + 0.34968 prot_G00156 => 2-Phosphoglycerate  (chloroplast)
   Genes: ATAre_6_1G65710

26. D-phosphoglycerate 2,3-phosphomutase, EC 5.4.2.11, 5.4.2.12
   2-Phosphoglycerate + 0.00271675 prot_G00282 => 3-Phosphoglycerate  (chloroplast)
   Genes: ATAre_6_1G30420

27. D-phosphoglycerate 2,3-phosphomutase (reversible), EC 5.4.2.11, 5.4.2.12
   3-Phosphoglycerate + 0.016358 prot_G00275 => 2-Phosphoglycerate  (chloroplast)
   Genes: ATAre_6_1G69540

28. D-phosphoglycerate 2,3-phosphomutase, EC 5.4.2.11, 5.4.2.12
   2-Phosphoglycerate + 0.00270929 prot_G00275 => 3-Phosphoglycerate  (chloroplast)
   Genes: ATAre_6_1G69540